# Biosynthesis of secondary metabolites - Pseudomonas oryziphila (part 1 of 3)
KEGG pathway pory01110
Organism: Pseudomonas oryziphila (Prokaryotes > Bacteria > other Gammaproteobacteria > Pseudomonas)
Projected from a reference pathway through KEGG orthologs, so not all of it need apply to this organism.
Class: Pathway map

Valine/isoleucine biosynthesis, pyruvate => valine / 2-oxobutanoate => isoleucine (module M00019, complete in this genome)
(1) Pyruvate <=> (S)-2-Acetolactate. (S)-2-Acetolactate + CO2 <=> 2 Pyruvate (R00226, EC 2.2.1.6). Catalysed by acetolactate synthase I/II/III large subunit: EJA05_04090, EJA05_05420, EJA05_06445, EJA05_20055; acetolactate synthase I/III small subunit: ilvN (EJA05_04095).
(2) (S)-2-Acetolactate <=> 3-Hydroxy-3-methyl-2-oxobutanoic acid (R05071, EC 1.1.1.86). Catalysed by ketol-acid reductoisomerase: ilvC (EJA05_04100).
(3) 3-Hydroxy-3-methyl-2-oxobutanoic acid <=> (R)-2,3-Dihydroxy-3-methylbutanoate. (R)-2,3-Dihydroxy-3-methylbutanoate + NADP+ <=> 3-Hydroxy-3-methyl-2-oxobutanoic acid + NADPH + H+ (R04440, EC 1.1.1.86). Catalysed by ketol-acid reductoisomerase: ilvC.
  Alternative to steps 2-3: (S)-2-Acetolactate => (R)-2,3-Dihydroxy-3-methylbutanoate. (R)-2,3-Dihydroxy-3-methylbutanoate + NADP+ <=> (S)-2-Acetolactate + NADPH + H+ (R04439, EC 1.1.1.86). Catalysed by ketol-acid reductoisomerase: ilvC.
(4) (R)-2,3-Dihydroxy-3-methylbutanoate <=> 3-Methyl-2-oxobutanoic acid. (R)-2,3-Dihydroxy-3-methylbutanoate <=> 3-Methyl-2-oxobutanoic acid + H2O (R04441, EC 4.2.1.9). Catalysed by dihydroxy-acid dehydratase: EJA05_26790.
(5) 3-Methyl-2-oxobutanoic acid <=> L-Valine. L-Valine + 2-Oxoglutarate <=> 3-Methyl-2-oxobutanoic acid + L-Glutamate (R01214, EC 2.6.1.42). Catalysed by branched-chain amino acid aminotransferase: EJA05_15860.
(6) New starting compound: 2-Oxobutanoate <=> (S)-2-Aceto-2-hydroxybutanoate. Pyruvate + 2-Oxobutanoate <=> (S)-2-Aceto-2-hydroxybutanoate + CO2 (R08648, EC 2.2.1.6). Catalysed by acetolactate synthase I/II/III large subunit: EJA05_04090, EJA05_05420, EJA05_06445, EJA05_20055; acetolactate synthase I/III small subunit: ilvN.
(7) (S)-2-Aceto-2-hydroxybutanoate <=> (R)-3-Hydroxy-3-methyl-2-oxopentanoate (R05069, EC 1.1.1.86). Catalysed by ketol-acid reductoisomerase: ilvC.
(8) (R)-3-Hydroxy-3-methyl-2-oxopentanoate <=> (R)-2,3-Dihydroxy-3-methylpentanoate. (R)-2,3-Dihydroxy-3-methylpentanoate + NADP+ <=> (R)-3-Hydroxy-3-methyl-2-oxopentanoate + NADPH + H+ (R05068, EC 1.1.1.86). Catalysed by ketol-acid reductoisomerase: ilvC.
(9) (R)-2,3-Dihydroxy-3-methylpentanoate <=> (S)-3-Methyl-2-oxopentanoic acid. (R)-2,3-Dihydroxy-3-methylpentanoate <=> (S)-3-Methyl-2-oxopentanoic acid + H2O (R05070, EC 4.2.1.9). Catalysed by dihydroxy-acid dehydratase: EJA05_26790.
(10) (S)-3-Methyl-2-oxopentanoic acid <=> L-Isoleucine. L-Isoleucine + 2-Oxoglutarate <=> (S)-3-Methyl-2-oxopentanoic acid + L-Glutamate (R02199, EC 2.6.1.42). Catalysed by branched-chain amino acid aminotransferase: EJA05_15860.

Histidine biosynthesis, PRPP => histidine (module M00026, complete in this genome)
(1) 5-Phospho-alpha-D-ribose 1-diphosphate <=> 1-(5-Phospho-D-ribosyl)-ATP. 1-(5-Phospho-D-ribosyl)-ATP + Diphosphate <=> ATP + 5-Phospho-alpha-D-ribose 1-diphosphate (R01071, EC 2.4.2.17). Catalysed by ATP phosphoribosyltransferase: EJA05_22720; ATP phosphoribosyltransferase regulatory subunit: EJA05_25445.
(2) 1-(5-Phospho-D-ribosyl)-ATP <=> Phosphoribosyl-AMP. 1-(5-Phospho-D-ribosyl)-ATP + H2O <=> Phosphoribosyl-AMP + Diphosphate (R04035, EC 3.6.1.31). Catalysed by phosphoribosyl-ATP pyrophosphohydrolase: EJA05_26085.
(3) Phosphoribosyl-AMP <=> 5-(5-Phospho-D-ribosylaminoformimino)-1-(5-phosphoribosyl)-imidazole-4-carboxamide. Phosphoribosyl-AMP + H2O <=> 5-(5-Phospho-D-ribosylaminoformimino)-1-(5-phosphoribosyl)-imidazole-4-carboxamide (R04037, EC 3.5.4.19). Catalysed by phosphoribosyl-AMP cyclohydrolase: hisI (EJA05_26080).
(4) 5-(5-Phospho-D-ribosylaminoformimino)-1-(5-phosphoribosyl)-imidazole-4-carboxamide <=> N-(5'-Phospho-D-1'-ribulosylformimino)-5-amino-1-(5''-phospho-D-ribosyl)-4-imidazolecarboxamide (R04640, EC 5.3.1.16). Catalysed by phosphoribosylformimino-5-aminoimidazole carboxamide ribotide isomerase: hisA (EJA05_01595).
(5) N-(5'-Phospho-D-1'-ribulosylformimino)-5-amino-1-(5''-phospho-D-ribosyl)-4-imidazolecarboxamide <=> D-erythro-1-(Imidazol-4-yl)glycerol 3-phosphate. N-(5'-Phospho-D-1'-ribulosylformimino)-5-amino-1-(5''-phospho-D-ribosyl)-4-imidazolecarboxamide + L-Glutamine <=> D-erythro-1-(Imidazol-4-yl)glycerol 3-phosphate + 1-(5'-Phosphoribosyl)-5-amino-4-imidazolecarboxamide + L-Glutamate (R04558, EC 4.3.2.10). Catalysed by imidazole glycerol-phosphate synthase subunit HisF: EJA05_01600; imidazole glycerol-phosphate synthase subunit HisH: hisH (EJA05_01585).
(6) D-erythro-1-(Imidazol-4-yl)glycerol 3-phosphate <=> 3-(Imidazol-4-yl)-2-oxopropyl phosphate. D-erythro-1-(Imidazol-4-yl)glycerol 3-phosphate <=> 3-(Imidazol-4-yl)-2-oxopropyl phosphate + H2O (R03457, EC 4.2.1.19). Catalysed by imidazoleglycerol-phosphate dehydratase: hisB (EJA05_01580).
(7) 3-(Imidazol-4-yl)-2-oxopropyl phosphate <=> L-Histidinol phosphate. L-Histidinol phosphate + 2-Oxoglutarate <=> 3-(Imidazol-4-yl)-2-oxopropyl phosphate + L-Glutamate (R03243, EC 2.6.1.9). Catalysed by histidinol-phosphate aminotransferase: EJA05_22710.
(8) L-Histidinol phosphate <=> L-Histidinol. L-Histidinol phosphate + H2O <=> L-Histidinol + Orthophosphate (R03013, EC 3.1.3.15). Catalysed by histidinol-phosphatase: hisN (EJA05_12580).
(9) L-Histidinol <=> L-Histidinal. L-Histidinol + NAD+ <=> L-Histidinal + NADH + H+ (R03012, EC 1.1.1.23). Catalysed by histidinol dehydrogenase: hisD (EJA05_22715).
(10) L-Histidinal <=> L-Histidine. L-Histidinal + H2O + NAD+ <=> L-Histidine + NADH + H+ (R01163, EC 1.1.1.23). Catalysed by histidinol dehydrogenase: hisD.

Heme biosynthesis, plants and bacteria, glutamate => heme (module M00121, complete in this genome)
(1) L-Glutamate <=> L-Glutamyl-tRNA(Glu). tRNA(Glu) + L-Glutamate + ATP <=> L-Glutamyl-tRNA(Glu) + Diphosphate + AMP (R05578, EC 6.1.1.17). Catalysed by glutamyl-tRNA synthetase: EJA05_08235.
(2) L-Glutamyl-tRNA(Glu) <=> (S)-4-Amino-5-oxopentanoate. L-Glutamyl-tRNA(Glu) + NADPH + H+ <=> (S)-4-Amino-5-oxopentanoate + tRNA(Glu) + NADP+ (R04109, EC 1.2.1.70). Catalysed by glutamyl-tRNA reductase: EJA05_24065.
(3) (S)-4-Amino-5-oxopentanoate <=> 5-Aminolevulinate. 5-Aminolevulinate <=> (S)-4-Amino-5-oxopentanoate (R02272, EC 5.4.3.8). Catalysed by glutamate-1-semialdehyde 2,1-aminomutase: hemL (EJA05_03415).
(4) 5-Aminolevulinate <=> Porphobilinogen. 2 5-Aminolevulinate <=> Porphobilinogen + 2 H2O (R00036, EC 4.2.1.24). Catalysed by porphobilinogen synthase: hemB (EJA05_00960).
(5) Porphobilinogen <=> Hydroxymethylbilane. 4 Porphobilinogen + H2O <=> Hydroxymethylbilane + 4 Ammonia (R00084, EC 2.5.1.61). Catalysed by hydroxymethylbilane synthase: EJA05_00770.
(6) Hydroxymethylbilane <=> Uroporphyrinogen III. Hydroxymethylbilane <=> Uroporphyrinogen III + H2O (R03165, EC 4.2.1.75). Catalysed by uroporphyrinogen-III synthase: EJA05_00775.
(7) Uroporphyrinogen III <=> Coproporphyrinogen III. Uroporphyrinogen III <=> Coproporphyrinogen III + 4 CO2 (R03197, EC 4.1.1.37). Catalysed by uroporphyrinogen decarboxylase: EJA05_26490.
(8) Coproporphyrinogen III <=> Protoporphyrinogen IX. Coproporphyrinogen III + Oxygen <=> Protoporphyrinogen IX + 2 CO2 + 2 H2O (R03220, EC 1.3.3.3). Catalysed by coproporphyrinogen III oxidase: EJA05_00155. Alternatively: Coproporphyrinogen III + 2 S-Adenosyl-L-methionine <=> Protoporphyrinogen IX + 2 CO2 + 2 L-Methionine + 2 5'-Deoxyadenosine (R06895, EC 1.3.98.3). Catalysed by oxygen-independent coproporphyrinogen III oxidase: hemN (EJA05_19680).
(9) Protoporphyrinogen IX => Protoporphyrin. Protoporphyrinogen IX + 3 Acceptor <=> Protoporphyrin + 3 Reduced acceptor (R12605, EC 1.3.99.-). Catalysed by protoporphyrinogen IX oxidase: hemJ (EJA05_02375).
(10) Protoporphyrin <=> Heme. Protoporphyrin + Fe2+ <=> Heme + 2 H+ (R00310, EC 4.98.1.1). Catalysed by protoporphyrin/coproporphyrin ferrochelatase: EJA05_24005.

Riboflavin biosynthesis, plants and bacteria, GTP => riboflavin/FMN/FAD (module M00125, complete in this genome)
(1) GTP <=> 2,5-Diamino-6-(5-phospho-D-ribosylamino)pyrimidin-4(3H)-one. GTP + 4 H2O <=> Formate + 2,5-Diamino-6-(5-phospho-D-ribosylamino)pyrimidin-4(3H)-one + 2 Orthophosphate (R00425, EC 3.5.4.25). Catalysed by GTP cyclohydrolase II: ribA (EJA05_03100); 3,4-dihydroxy 2-butanone 4-phosphate synthase / GTP cyclohydrolase II: ribB (EJA05_03070), EJA05_12300.
(2) 2,5-Diamino-6-(5-phospho-D-ribosylamino)pyrimidin-4(3H)-one <=> 5-Amino-6-(5'-phosphoribosylamino)uracil. 2,5-Diamino-6-(5-phospho-D-ribosylamino)pyrimidin-4(3H)-one + H2O <=> 5-Amino-6-(5'-phosphoribosylamino)uracil + Ammonia (R03459, EC 3.5.4.26). Catalysed by diaminohydroxyphosphoribosylaminopyrimidine deaminase / 5-amino-6-(5-phosphoribosylamino)uracil reductase: ribD (EJA05_03060).
(3) 5-Amino-6-(5'-phosphoribosylamino)uracil <=> 5-Amino-6-(5'-phospho-D-ribitylamino)uracil. 5-Amino-6-(5'-phospho-D-ribitylamino)uracil + NADP+ <=> 5-Amino-6-(5'-phosphoribosylamino)uracil + NADPH + H+ (R03458, EC 1.1.1.193). Catalysed by diaminohydroxyphosphoribosylaminopyrimidine deaminase / 5-amino-6-(5-phosphoribosylamino)uracil reductase: ribD.
(4) 5-Amino-6-(5'-phospho-D-ribitylamino)uracil <=> 5-Amino-6-(1-D-ribitylamino)uracil. 5-Amino-6-(5'-phospho-D-ribitylamino)uracil + H2O <=> 5-Amino-6-(1-D-ribitylamino)uracil + Orthophosphate (R07280, EC 3.1.3.104). Catalysed by FMN hydrolase / 5-amino-6-(5-phospho-D-ribitylamino)uracil phosphatase: EJA05_00695.
(5) New starting compound: D-Ribulose 5-phosphate <=> L-3,4-Dihydroxybutan-2-one 4-phosphate. D-Ribulose 5-phosphate <=> L-3,4-Dihydroxybutan-2-one 4-phosphate + Formate (R07281, EC 4.1.99.12). Catalysed by 3,4-dihydroxy 2-butanone 4-phosphate synthase: ribB (EJA05_03150); 3,4-dihydroxy 2-butanone 4-phosphate synthase / GTP cyclohydrolase II: ribB, EJA05_12300.
(6) 5-Amino-6-(1-D-ribitylamino)uracil + L-3,4-Dihydroxybutan-2-one 4-phosphate <=> 6,7-Dimethyl-8-(D-ribityl)lumazine. 5-Amino-6-(1-D-ribitylamino)uracil + L-3,4-Dihydroxybutan-2-one 4-phosphate <=> 6,7-Dimethyl-8-(D-ribityl)lumazine + 2 H2O + Orthophosphate (R04457, EC 2.5.1.78). Catalysed by 6,7-dimethyl-8-ribityllumazine synthase: EJA05_03075.
(7) 6,7-Dimethyl-8-(D-ribityl)lumazine <=> Riboflavin. 2 6,7-Dimethyl-8-(D-ribityl)lumazine <=> Riboflavin + 5-Amino-6-(1-D-ribitylamino)uracil (R00066, EC 2.5.1.9). Catalysed by riboflavin synthase: EJA05_03065.
(8) Riboflavin <=> FMN. ATP + Riboflavin <=> ADP + FMN (R00549, EC 2.7.1.26). Catalysed by riboflavin kinase / FMN adenylyltransferase: EJA05_04175.
(9) FMN <=> FAD. ATP + FMN <=> Diphosphate + FAD (R00161, EC 2.7.7.2). Catalysed by riboflavin kinase / FMN adenylyltransferase: EJA05_04175.

Ubiquinone biosynthesis, prokaryotes, chorismate (+ polyprenyl-PP) => ubiquinol (module M00117, complete in this genome)
(1) Chorismate <=> 4-Hydroxybenzoate. 4-Hydroxybenzoate + Pyruvate <=> Chorismate (R01302, EC 4.1.3.40). Catalysed by chorismate lyase: EJA05_27660.
(2) 4-Hydroxybenzoate + all-trans-Polyprenyl diphosphate <=> 4-Hydroxy-3-polyprenylbenzoate. all-trans-Polyprenyl diphosphate + 4-Hydroxybenzoate <=> 4-Hydroxy-3-polyprenylbenzoate + Diphosphate (R05000, EC 2.5.1.39). Catalysed by 4-hydroxybenzoate polyprenyltransferase: EJA05_27665.
(3) 4-Hydroxy-3-polyprenylbenzoate <=> 2-Polyprenylphenol. 2-Polyprenylphenol + CO2 <=> 4-Hydroxy-3-polyprenylbenzoate (R04985, EC 4.1.1.98). Catalysed by 4-hydroxy-3-polyprenylbenzoate decarboxylase: EJA05_00990; flavin prenyltransferase: EJA05_03230.
(4) 2-Polyprenylphenol <=> 2-Polyprenyl-6-hydroxyphenol. 2-Polyprenylphenol + NADPH + H+ + Oxygen <=> 2-Polyprenyl-6-hydroxyphenol + NADP+ + H2O (R08768, EC 1.14.13.240). Catalysed by 2-polyprenylphenol 6-hydroxylase: EJA05_01060.
(5) 2-Polyprenyl-6-hydroxyphenol <=> 2-Polyprenyl-6-methoxyphenol. 2-Polyprenyl-6-hydroxyphenol + S-Adenosyl-L-methionine <=> 2-Polyprenyl-6-methoxyphenol + S-Adenosyl-L-homocysteine (R08769, EC 2.1.1.222). Catalysed by 2-polyprenyl-6-hydroxyphenyl methylase / 3-demethylubiquinone-9 3-methyltransferase: ubiG (EJA05_07430).
(6) 2-Polyprenyl-6-methoxyphenol <=> 2-Methoxy-6-all-trans-polyprenyl-1,4-benzoquinol. 2-Polyprenyl-6-methoxyphenol + Oxygen <=> 2-Methoxy-6-all-trans-polyprenyl-1,4-benzoquinol + H2O (R12658, EC 1.14.13.-). Catalysed by 2-octaprenyl-6-methoxyphenol hydroxylase: EJA05_01050.
(7) 2-Methoxy-6-all-trans-polyprenyl-1,4-benzoquinol <=> 5-Methoxy-2-methyl-3-(all-trans-polyprenyl)benzene-1,4-diol. S-Adenosyl-L-methionine + 2-Methoxy-6-all-trans-polyprenyl-1,4-benzoquinol <=> S-Adenosyl-L-homocysteine + 5-Methoxy-2-methyl-3-(all-trans-polyprenyl)benzene-1,4-diol (R09737, EC 2.1.1.201). Catalysed by demethylmenaquinone methyltransferase / 2-methoxy-6-polyprenyl-1,4-benzoquinol methylase: ubiE (EJA05_26065).
(8) 5-Methoxy-2-methyl-3-(all-trans-polyprenyl)benzene-1,4-diol <=> 3-Demethylubiquinol. 5-Methoxy-2-methyl-3-(all-trans-polyprenyl)benzene-1,4-diol + Reduced acceptor + Oxygen <=> 3-Demethylubiquinol + Acceptor + H2O (R12067, EC 1.14.99.60). Catalysed by 3-demethoxyubiquinol 3-hydroxylase: coq7 (EJA05_02355).
(9) 3-Demethylubiquinol <=> Ubiquinol. S-Adenosyl-L-methionine + 3-Demethylubiquinol <=> S-Adenosyl-L-homocysteine + Ubiquinol (R12657, EC 2.1.1.64). Catalysed by 2-polyprenyl-6-hydroxyphenyl methylase / 3-demethylubiquinone-9 3-methyltransferase: ubiG.

Siroheme biosynthesis, glutamyl-tRNA => siroheme (module M00846, complete in this genome)
(1) L-Glutamyl-tRNA(Glu) <=> (S)-4-Amino-5-oxopentanoate. Reaction R04109 (EJA05_24065), as in step 2 of module M00121.
(2) (S)-4-Amino-5-oxopentanoate <=> 5-Aminolevulinate. Reaction R02272 (hemL), as in step 3 of module M00121.
(3) 5-Aminolevulinate <=> Porphobilinogen. Reaction R00036 (hemB), as in step 4 of module M00121.
(4) Porphobilinogen <=> Hydroxymethylbilane. Reaction R00084 (EJA05_00770), as in step 5 of module M00121.
(5) Hydroxymethylbilane <=> Uroporphyrinogen III. Reaction R03165 (EJA05_00775), as in step 6 of module M00121.
(6) Uroporphyrinogen III <=> Precorrin 2. 2 S-Adenosyl-L-methionine + Uroporphyrinogen III <=> 2 S-Adenosyl-L-homocysteine + Precorrin 2 (R03194, EC 2.1.1.107). Catalysed by uroporphyrin-III C-methyltransferase / precorrin-2 dehydrogenase / sirohydrochlorin ferrochelatase: cobA (EJA05_17910); uroporphyrin-III C-methyltransferase: cobA (EJA05_19840); uroporphyrin-III C-methyltransferase: EJA05_00780.
(7) Precorrin 2 <=> Sirohydrochlorin. Precorrin 2 + NAD+ <=> Sirohydrochlorin + NADH + H+ (R03947, EC 1.3.1.76). Catalysed by uroporphyrin-III C-methyltransferase / precorrin-2 dehydrogenase / sirohydrochlorin ferrochelatase: cobA.
(8) Sirohydrochlorin <=> Siroheme. Siroheme + 2 H+ <=> Fe2+ + Sirohydrochlorin (R02864, EC 4.99.1.4). Catalysed by uroporphyrin-III C-methyltransferase / precorrin-2 dehydrogenase / sirohydrochlorin ferrochelatase: cobA.

Shikimate pathway, phosphoenolpyruvate + erythrose-4P => chorismate (module M00022, complete in this genome)
(1) Phosphoenolpyruvate + D-Erythrose 4-phosphate <=> 2-Dehydro-3-deoxy-D-arabino-heptonate 7-phosphate. Phosphoenolpyruvate + D-Erythrose 4-phosphate + H2O <=> 2-Dehydro-3-deoxy-D-arabino-heptonate 7-phosphate + Orthophosphate (R01826, EC 2.5.1.54). Catalysed by 3-deoxy-7-phosphoheptulonate synthase: EJA05_07905, EJA05_10115, EJA05_13850.
(2) 2-Dehydro-3-deoxy-D-arabino-heptonate 7-phosphate <=> 3-Dehydroquinate. 2-Dehydro-3-deoxy-D-arabino-heptonate 7-phosphate <=> 3-Dehydroquinate + Orthophosphate (R03083, EC 4.2.3.4). Catalysed by 3-dehydroquinate synthase: EJA05_26510.
(3) 3-Dehydroquinate <=> 3-Dehydroshikimate. 3-Dehydroquinate <=> 3-Dehydroshikimate + H2O (R03084, EC 4.2.1.10). Catalysed by 3-dehydroquinate dehydratase II: aroQ (EJA05_11995), aroQ (EJA05_25020).
(4) 3-Dehydroshikimate <=> Shikimate. Shikimate + NADP+ <=> 3-Dehydroshikimate + NADPH + H+ (R02413, EC 1.1.1.25). Catalysed by shikimate dehydrogenase: EJA05_00160.
(5) Shikimate <=> Shikimate 3-phosphate. ATP + Shikimate <=> ADP + Shikimate 3-phosphate (R02412, EC 2.7.1.71). Catalysed by shikimate kinase: aroK (EJA05_26515).
(6) Shikimate 3-phosphate <=> 5-O-(1-Carboxyvinyl)-3-phosphoshikimate. Phosphoenolpyruvate + Shikimate 3-phosphate <=> Orthophosphate + 5-O-(1-Carboxyvinyl)-3-phosphoshikimate (R03460, EC 2.5.1.19). Catalysed by cyclohexadieny/prephenate dehydrogenase / 3-phosphoshikimate 1-carboxyvinyltransferase: EJA05_07460.
(7) 5-O-(1-Carboxyvinyl)-3-phosphoshikimate <=> Chorismate. 5-O-(1-Carboxyvinyl)-3-phosphoshikimate <=> Chorismate + Orthophosphate (R01714, EC 4.2.3.5). Catalysed by chorismate synthase: EJA05_07705.

Tryptophan biosynthesis, chorismate => tryptophan (module M00023, complete in this genome)
(1) Chorismate <=> Anthranilate. Chorismate + Ammonia <=> Anthranilate + Pyruvate + H2O (R00985, EC 4.1.3.27). Catalysed by anthranilate synthase component I: EJA05_02310; anthranilate synthase component II: EJA05_02315. Alternatively: Chorismate + L-Glutamine <=> Anthranilate + Pyruvate + L-Glutamate (R00986, EC 4.1.3.27). Catalysed by anthranilate synthase component I: EJA05_02310; anthranilate synthase component II: EJA05_02315.
(2) Anthranilate <=> N-(5-Phospho-D-ribosyl)anthranilate. N-(5-Phospho-D-ribosyl)anthranilate + Diphosphate <=> Anthranilate + 5-Phospho-alpha-D-ribose 1-diphosphate (R01073, EC 2.4.2.18). Catalysed by anthranilate phosphoribosyltransferase: trpD (EJA05_02320).
(3) N-(5-Phospho-D-ribosyl)anthranilate <=> 1-(2-Carboxyphenylamino)-1-deoxy-D-ribulose 5-phosphate (R03509, EC 5.3.1.24). Catalysed by phosphoribosylanthranilate isomerase: EJA05_08345.
(4) 1-(2-Carboxyphenylamino)-1-deoxy-D-ribulose 5-phosphate <=> Indoleglycerol phosphate. 1-(2-Carboxyphenylamino)-1-deoxy-D-ribulose 5-phosphate <=> Indoleglycerol phosphate + CO2 + H2O (R03508, EC 4.1.1.48). Catalysed by indole-3-glycerol phosphate synthase: trpC (EJA05_02325).
(5) Indoleglycerol phosphate <=> L-Tryptophan. L-Serine + Indoleglycerol phosphate <=> L-Tryptophan + D-Glyceraldehyde 3-phosphate + H2O (R02722, EC 4.2.1.20). Catalysed by tryptophan synthase alpha chain: EJA05_00195; tryptophan synthase beta chain: trpB (EJA05_00200).

Glyoxylate cycle (module M00012, complete in this genome)
(1) Acetyl-CoA + Oxaloacetate <=> Citrate. Citrate + CoA <=> Acetyl-CoA + H2O + Oxaloacetate (R00351, EC 2.3.3.1, 2.3.3.5). Catalysed by citrate synthase: gltA (EJA05_19425); 2-methylcitrate synthase: EJA05_10175.
(2) Citrate <=> cis-Aconitate. Citrate <=> cis-Aconitate + H2O (R01325, EC 4.2.1.3). Catalysed by aconitate hydratase: acnA (EJA05_08965); aconitate hydratase 2 / 2-methylisocitrate dehydratase: acnB (EJA05_10195).
(3) cis-Aconitate <=> Isocitrate. Isocitrate <=> cis-Aconitate + H2O (R01900, EC 4.2.1.3). Catalysed by aconitate hydratase: acnA; aconitate hydratase 2 / 2-methylisocitrate dehydratase: acnB.
(4) Isocitrate <=> Glyoxylate. Isocitrate <=> Succinate + Glyoxylate (R00479, EC 4.1.3.1). Catalysed by isocitrate/methylisocitrate lyase: aceA (EJA05_18735).
(5) Acetyl-CoA + Glyoxylate <=> (S)-Malate. (S)-Malate + CoA <=> Acetyl-CoA + H2O + Glyoxylate (R00472, EC 2.3.3.9). Catalysed by malate synthase: EJA05_01930.
(6) (S)-Malate <=> Oxaloacetate. (S)-Malate + NAD+ <=> Oxaloacetate + NADH + H+ (R00342, EC 1.1.1.37). Catalysed by malate dehydrogenase: EJA05_10605.

Threonine biosynthesis, aspartate => homoserine => threonine (module M00018, complete in this genome)
(1) L-Aspartate <=> 4-Phospho-L-aspartate. ATP + L-Aspartate <=> ADP + 4-Phospho-L-aspartate (R00480, EC 2.7.2.4). Catalysed by aspartate kinase: EJA05_20325.
(2) 4-Phospho-L-aspartate <=> L-Aspartate 4-semialdehyde. L-Aspartate 4-semialdehyde + Orthophosphate + NADP+ <=> 4-Phospho-L-aspartate + NADPH + H+ (R02291, EC 1.2.1.11). Catalysed by aspartate-semialdehyde dehydrogenase: asd (EJA05_08325).
(3) L-Aspartate 4-semialdehyde <=> L-Homoserine. L-Homoserine + NAD+ <=> L-Aspartate 4-semialdehyde + NADH + H+ (R01773, EC 1.1.1.3). Catalysed by homoserine dehydrogenase: EJA05_10860, EJA05_22225. Alternatively: L-Homoserine + NADP+ <=> L-Aspartate 4-semialdehyde + NADPH + H+ (R01775, EC 1.1.1.3). Catalysed by homoserine dehydrogenase: EJA05_10860, EJA05_22225.
(4) L-Homoserine <=> O-Phospho-L-homoserine. ATP + L-Homoserine <=> ADP + O-Phospho-L-homoserine (R01771, EC 2.7.1.39). Catalysed by homoserine kinase type II: EJA05_00395.
(5) O-Phospho-L-homoserine <=> L-Threonine. O-Phospho-L-homoserine + H2O <=> L-Threonine + Orthophosphate (R01466, EC 4.2.3.1). Catalysed by threonine synthase: EJA05_10870, EJA05_22220.

Leucine biosynthesis, 2-oxoisovalerate => 2-oxoisocaproate (module M00432, complete in this genome)
(1) 3-Methyl-2-oxobutanoic acid + Acetyl-CoA <=> alpha-Isopropylmalate. alpha-Isopropylmalate + CoA <=> Acetyl-CoA + 3-Methyl-2-oxobutanoic acid + H2O (R01213, EC 2.3.3.13). Catalysed by 2-isopropylmalate synthase: leuA (EJA05_22430).
(2) alpha-Isopropylmalate <=> (2R,3S)-3-Isopropylmalate. alpha-Isopropylmalate <=> 2-Isopropylmaleate + H2O (R03968, EC 4.2.1.33). Catalysed by 3-isopropylmalate/(R)-2-methylmalate dehydratase large subunit: leuC (EJA05_08305); 3-isopropylmalate/(R)-2-methylmalate dehydratase small subunit: leuD (EJA05_08310). Then: (2R,3S)-3-Isopropylmalate <=> 2-Isopropylmaleate + H2O (R04001, EC 4.2.1.33). Catalysed by 3-isopropylmalate/(R)-2-methylmalate dehydratase large subunit: leuC; 3-isopropylmalate/(R)-2-methylmalate dehydratase small subunit: leuD.
(3) (2R,3S)-3-Isopropylmalate => 4-Methyl-2-oxopentanoate. (2R,3S)-3-Isopropylmalate + NAD+ <=> (2S)-2-Isopropyl-3-oxosuccinate + NADH + H+ (R04426, EC 1.1.1.85). Catalysed by 3-isopropylmalate dehydrogenase: leuB (EJA05_08320). Then: 4-Methyl-2-oxopentanoate + CO2 <=> (2S)-2-Isopropyl-3-oxosuccinate (R01652). Non-enzymatic.

dTDP-L-Rha biosynthesis, Glc-1P => dTDP-L-Rha (module M00793, complete in this genome)
(1) D-Glucose 1-phosphate <=> dTDP-glucose. dTTP + D-Glucose 1-phosphate <=> Diphosphate + dTDP-glucose (R02328, EC 2.7.7.24). Catalysed by glucose-1-phosphate thymidylyltransferase: rfbA (EJA05_01420), rfbA (EJA05_07610).
(2) dTDP-glucose <=> dTDP-4-oxo-6-deoxy-D-glucose. dTDP-glucose <=> dTDP-4-oxo-6-deoxy-D-glucose + H2O (R06513, EC 4.2.1.46). Catalysed by dTDP-glucose 4,6-dehydratase: rfbB (EJA05_01425), rfbB (EJA05_07605), EJA05_20020.
(3) dTDP-4-oxo-6-deoxy-D-glucose <=> dTDP-4-dehydro-beta-L-rhamnose (R06514, EC 5.1.3.13). Catalysed by dTDP-4-dehydrorhamnose 3,5-epimerase: rfbC (EJA05_01415).
(4) dTDP-4-dehydro-beta-L-rhamnose <=> dTDP-L-rhamnose. dTDP-L-rhamnose + NADP+ <=> dTDP-4-dehydro-beta-L-rhamnose + NADPH + H+ (R02777, EC 1.1.1.133). Catalysed by dTDP-4-dehydrorhamnose reductase: rfbD (EJA05_01410), EJA05_02990.

Phenylalanine biosynthesis, chorismate => phenylpyruvate => phenylalanine (module M00024, complete in this genome)
(1) Chorismate <=> Prephenate (R01715, EC 5.4.99.5). Catalysed by chorismate mutase / prephenate dehydratase: pheA (EJA05_07455).
(2) Prephenate <=> Phenylpyruvate. Prephenate <=> Phenylpyruvate + H2O + CO2 (R01373, EC 4.2.1.51). Catalysed by chorismate mutase / prephenate dehydratase: pheA.
(3) Phenylpyruvate <=> L-Phenylalanine. L-Phenylalanine + 2-Oxoglutarate <=> Phenylpyruvate + L-Glutamate (R00694, EC 2.6.1.1, 2.6.1.57, 2.6.1.9). Catalysed by aspartate aminotransferase: EJA05_17315; aspartate aminotransferase: EJA05_20430; histidinol-phosphate aminotransferase: EJA05_22710; aromatic-amino-acid transaminase: EJA05_08215, EJA05_14730.

Tyrosine biosynthesis, chorismate => arogenate => tyrosine (module M00040, complete in this genome)
(1) Chorismate <=> Prephenate. Reaction R01715 (pheA), as in step 1 of module M00024.
(2) Prephenate <=> L-Arogenate. Oxaloacetate + L-Arogenate <=> L-Aspartate + Prephenate (R01731, EC 2.6.1.57). Catalysed by aromatic-amino-acid transaminase: EJA05_08215, EJA05_14730.
(3) L-Arogenate <=> L-Tyrosine. L-Arogenate + NAD+ <=> L-Tyrosine + CO2 + NADH + H+ (R00732, EC 1.3.1.43). Catalysed by cyclohexadieny/prephenate dehydrogenase / 3-phosphoshikimate 1-carboxyvinyltransferase: EJA05_07460.

Cysteine biosynthesis, serine => cysteine (module M00021, complete in this genome)
(1) L-Serine <=> O-Acetyl-L-serine. L-Serine + Acetyl-CoA <=> O-Acetyl-L-serine + CoA (R00586, EC 2.3.1.30). Catalysed by serine O-acetyltransferase: EJA05_12760, cysE (EJA05_23195), EJA05_27075.
(2) O-Acetyl-L-serine + Hydrogen sulfide <=> L-Cysteine. O-Acetyl-L-serine + Hydrogen sulfide <=> L-Cysteine + Acetate (R00897, EC 2.5.1.47). Catalysed by cysteine synthase: cysK (EJA05_07300).

C5 isoprenoid biosynthesis, non-mevalonate pathway (module M00096, partly present)
(1) D-Glyceraldehyde 3-phosphate + Pyruvate <=> 1-Deoxy-D-xylulose 5-phosphate. Pyruvate + D-Glyceraldehyde 3-phosphate <=> 1-Deoxy-D-xylulose 5-phosphate + CO2 (R05636, EC 2.2.1.7). Catalysed by 1-deoxy-D-xylulose-5-phosphate synthase: EJA05_03120.
(2) 1-Deoxy-D-xylulose 5-phosphate <=> 2-C-Methyl-D-erythritol 4-phosphate. 2-C-Methyl-D-erythritol 4-phosphate + NADP+ <=> 1-Deoxy-D-xylulose 5-phosphate + NADPH + H+ (R05688, EC 1.1.1.267). Catalysed by 1-deoxy-D-xylulose-5-phosphate reductoisomerase: EJA05_22015.
(3) 2-C-Methyl-D-erythritol 4-phosphate <=> 4-(Cytidine 5'-diphospho)-2-C-methyl-D-erythritol. 2-C-Methyl-D-erythritol 4-phosphate + CTP <=> 4-(Cytidine 5'-diphospho)-2-C-methyl-D-erythritol + Diphosphate (R05633, EC 2.7.7.60). Catalysed by 2-C-methyl-D-erythritol 4-phosphate cytidylyltransferase: EJA05_21935.
(4) 4-(Cytidine 5'-diphospho)-2-C-methyl-D-erythritol <=> 2-Phospho-4-(cytidine 5'-diphospho)-2-C-methyl-D-erythritol. 4-(Cytidine 5'-diphospho)-2-C-methyl-D-erythritol + ATP <=> 2-Phospho-4-(cytidine 5'-diphospho)-2-C-methyl-D-erythritol + ADP (R05634, EC 2.7.1.148). Catalysed by 4-diphosphocytidyl-2-C-methyl-D-erythritol kinase: EJA05_24145.
(5) 2-Phospho-4-(cytidine 5'-diphospho)-2-C-methyl-D-erythritol <=> 2-C-Methyl-D-erythritol 2,4-cyclodiphosphate. 2-Phospho-4-(cytidine 5'-diphospho)-2-C-methyl-D-erythritol <=> 2-C-Methyl-D-erythritol 2,4-cyclodiphosphate + CMP (R05637, EC 4.6.1.12). Catalysed by 2-C-methyl-D-erythritol 2,4-cyclodiphosphate synthase: EJA05_21915.
(6) 2-C-Methyl-D-erythritol 2,4-cyclodiphosphate <=> 1-Hydroxy-2-methyl-2-butenyl 4-diphosphate. 2-C-Methyl-D-erythritol 2,4-cyclodiphosphate + 2 Reduced ferredoxin <=> 1-Hydroxy-2-methyl-2-butenyl 4-diphosphate + H2O + 2 Oxidized ferredoxin (R08689, EC 1.17.7.1). Catalysed by (E)-4-hydroxy-3-methylbut-2-enyl-diphosphate synthase: EJA05_23130. Alternatively: 1-Hydroxy-2-methyl-2-butenyl 4-diphosphate + H2O + Oxidized flavodoxin <=> 2-C-Methyl-D-erythritol 2,4-cyclodiphosphate + Reduced flavodoxin (R10859, EC 1.17.7.3). Catalysed by (E)-4-hydroxy-3-methylbut-2-enyl-diphosphate synthase: EJA05_23130.
(7) 1-Hydroxy-2-methyl-2-butenyl 4-diphosphate <=> Isopentenyl diphosphate. 1-Hydroxy-2-methyl-2-butenyl 4-diphosphate + 2 Reduced ferredoxin + 2 H+ <=> Isopentenyl diphosphate + 2 Oxidized ferredoxin + H2O (R05884, EC 1.17.7.4). Catalysed by 4-hydroxy-3-methylbut-2-en-1-yl diphosphate reductase: EJA05_04195.
(8) Isopentenyl diphosphate <=> Dimethylallyl diphosphate. Reaction R01123. No gene is listed for this step.

Lysine biosynthesis, DAP aminotransferase pathway, aspartate => lysine (module M00527, partly present)
(1) L-Aspartate <=> 4-Phospho-L-aspartate. Reaction R00480 (EJA05_20325), as in step 1 of module M00018.
(2) 4-Phospho-L-aspartate <=> L-Aspartate 4-semialdehyde. Reaction R02291 (asd), as in step 2 of module M00018.
(3) L-Aspartate 4-semialdehyde <=> (2S,4S)-4-Hydroxy-2,3,4,5-tetrahydrodipicolinate. L-Aspartate 4-semialdehyde + Pyruvate <=> (2S,4S)-4-Hydroxy-2,3,4,5-tetrahydrodipicolinate + H2O (R10147, EC 4.3.3.7). Catalysed by 4-hydroxy-tetrahydrodipicolinate synthase: EJA05_12510, dapA (EJA05_15200), EJA05_21035.
(4) (2S,4S)-4-Hydroxy-2,3,4,5-tetrahydrodipicolinate <=> 2,3,4,5-Tetrahydrodipicolinate. 2,3,4,5-Tetrahydrodipicolinate + NAD+ + H2O <=> (2S,4S)-4-Hydroxy-2,3,4,5-tetrahydrodipicolinate + NADH + H+ (R04198, EC 1.17.1.8). Catalysed by 4-hydroxy-tetrahydrodipicolinate reductase: EJA05_03830. Alternatively: 2,3,4,5-Tetrahydrodipicolinate + NADP+ + H2O <=> (2S,4S)-4-Hydroxy-2,3,4,5-tetrahydrodipicolinate + NADPH + H+ (R04199, EC 1.17.1.8). Catalysed by 4-hydroxy-tetrahydrodipicolinate reductase: EJA05_03830.
(5) 2,3,4,5-Tetrahydrodipicolinate <=> LL-2,6-Diaminoheptanedioate. Reaction R07613. No gene is listed for this step.
(6) LL-2,6-Diaminoheptanedioate <=> meso-2,6-Diaminoheptanedioate (R02735, EC 5.1.1.7). Catalysed by diaminopimelate epimerase: EJA05_00710.
(7) meso-2,6-Diaminoheptanedioate <=> L-Lysine. meso-2,6-Diaminoheptanedioate <=> L-Lysine + CO2 (R00451, EC 4.1.1.20). Catalysed by diaminopimelate decarboxylase: lysA (EJA05_00715), EJA05_19225.

Trehalose biosynthesis, D-glucose-1P => trehalose (module M00565, partly present)
(1) D-Glucose 1-phosphate <=> ADP-glucose. Reaction R00948. No gene is listed for this step.
(2) ADP-glucose <=> Amylose. ADP-glucose + Amylose <=> ADP + Amylose (R02421, EC 2.4.1.21). Catalysed by starch synthase: glgA (EJA05_10440).
(3) Amylose <=> Starch (R02110, EC 2.4.1.18). Catalysed by 1,4-alpha-glucan branching enzyme: glgB (EJA05_10390).
(4) Starch <=> Maltodextrin. Starch + n H2O <=> (n+1) Maltodextrin (R11261, EC 3.2.1.68). Catalysed by isoamylase: glgX (EJA05_10415).
